# Terpenoid backbone biosynthesis - Blochmannia endosymbiont of Camponotus (Colobopsis) obliquus 757
KEGG pathway ben00900
Organism: Blochmannia endosymbiont of Camponotus (Colobopsis) obliquus 757 (Prokaryotes > Bacteria > Enterobacteria > Blochmanniella)
The steps and any description are KEGG's general ones. This genome's genes are matched to them by orthology.
Class: Metabolism > Metabolism of terpenoids and polyketides

C5 isoprenoid biosynthesis, non-mevalonate pathway (module M00096, partly present)
(1) D-Glyceraldehyde 3-phosphate + Pyruvate <=> 1-Deoxy-D-xylulose 5-phosphate. Pyruvate + D-Glyceraldehyde 3-phosphate <=> 1-Deoxy-D-xylulose 5-phosphate + CO2 (R05636, EC 2.2.1.7). Catalysed by 1-deoxy-D-xylulose-5-phosphate synthase: dxs (BOBLI757_237).
(2) 1-Deoxy-D-xylulose 5-phosphate => 2-C-Methyl-D-erythritol 4-phosphate. 2-C-Methyl-D-erythritol 4-phosphate + NADP+ <=> 1-Deoxy-D-xylulose 5-phosphate + NADPH + H+ (R05688, EC 1.1.1.267). Catalysed by 1-deoxy-D-xylulose-5-phosphate reductoisomerase: dxr (BOBLI757_277).
(3) 2-C-Methyl-D-erythritol 4-phosphate => 4-(Cytidine 5'-diphospho)-2-C-methyl-D-erythritol. 2-C-Methyl-D-erythritol 4-phosphate + CTP <=> 4-(Cytidine 5'-diphospho)-2-C-methyl-D-erythritol + Diphosphate (R05633, EC 2.7.7.60). Catalysed by 2-C-methyl-D-erythritol 4-phosphate cytidylyltransferase: ispD (BOBLI757_166).
(4) 4-(Cytidine 5'-diphospho)-2-C-methyl-D-erythritol => 2-Phospho-4-(cytidine 5'-diphospho)-2-C-methyl-D-erythritol. 4-(Cytidine 5'-diphospho)-2-C-methyl-D-erythritol + ATP <=> 2-Phospho-4-(cytidine 5'-diphospho)-2-C-methyl-D-erythritol + ADP (R05634, EC 2.7.1.148). Catalysed by 4-diphosphocytidyl-2-C-methyl-D-erythritol kinase: ispE (BOBLI757_352).
(5) 2-Phospho-4-(cytidine 5'-diphospho)-2-C-methyl-D-erythritol => 2-C-Methyl-D-erythritol 2,4-cyclodiphosphate. 2-Phospho-4-(cytidine 5'-diphospho)-2-C-methyl-D-erythritol <=> 2-C-Methyl-D-erythritol 2,4-cyclodiphosphate + CMP (R05637, EC 4.6.1.12). Catalysed by 2-C-methyl-D-erythritol 2,4-cyclodiphosphate synthase: ispF (BOBLI757_167).
(6) 2-C-Methyl-D-erythritol 2,4-cyclodiphosphate => 1-Hydroxy-2-methyl-2-butenyl 4-diphosphate. 2-C-Methyl-D-erythritol 2,4-cyclodiphosphate + 2 Reduced ferredoxin <=> 1-Hydroxy-2-methyl-2-butenyl 4-diphosphate + H2O + 2 Oxidized ferredoxin (R08689, EC 1.17.7.1). Catalysed by (E)-4-hydroxy-3-methylbut-2-enyl-diphosphate synthase: ispG (BOBLI757_536). Alternatively: 1-Hydroxy-2-methyl-2-butenyl 4-diphosphate + H2O + Oxidized flavodoxin <=> 2-C-Methyl-D-erythritol 2,4-cyclodiphosphate + Reduced flavodoxin (R10859, EC 1.17.7.3). Catalysed by (E)-4-hydroxy-3-methylbut-2-enyl-diphosphate synthase: ispG.
(7) 1-Hydroxy-2-methyl-2-butenyl 4-diphosphate => Isopentenyl diphosphate. 1-Hydroxy-2-methyl-2-butenyl 4-diphosphate + 2 Reduced ferredoxin + 2 H+ <=> Isopentenyl diphosphate + 2 Oxidized ferredoxin + H2O (R05884, EC 1.17.7.4). Catalysed by 4-hydroxy-3-methylbut-2-en-1-yl diphosphate reductase: ispH (BOBLI757_121).
(8) Isopentenyl diphosphate <=> Dimethylallyl diphosphate. Reaction R01123. No gene is listed for this step.

C10-C20 isoprenoid biosynthesis, bacteria (module M00364, partly present)
(1) Dimethylallyl diphosphate + Isopentenyl diphosphate => Geranyl diphosphate. Dimethylallyl diphosphate + Isopentenyl diphosphate <=> Diphosphate + Geranyl diphosphate (R01658, EC 2.5.1.1). Catalysed by farnesyl diphosphate synthase: ispA (BOBLI757_238).
(2) Geranyl diphosphate + Isopentenyl diphosphate => trans,trans-Farnesyl diphosphate. Geranyl diphosphate + Isopentenyl diphosphate <=> Diphosphate + trans,trans-Farnesyl diphosphate (R02003, EC 2.5.1.10). Catalysed by farnesyl diphosphate synthase: ispA.
(3) trans,trans-Farnesyl diphosphate + Isopentenyl diphosphate => Geranylgeranyl diphosphate. Reaction R02061. No gene is listed for this step.

Further reactions
trans-Anhydromevalonate 5-phosphate => Isopentenyl phosphate. trans-Anhydromevalonate 5-phosphate <=> Isopentenyl phosphate + CO2 (R12895, EC 4.1.1.126). Catalysed by flavin prenyltransferase: ubiX (BOBLI757_378).
1-Hydroxy-2-methyl-2-butenyl 4-diphosphate => Dimethylallyl diphosphate. Dimethylallyl diphosphate + 2 Oxidized ferredoxin + H2O <=> 1-Hydroxy-2-methyl-2-butenyl 4-diphosphate + 2 Reduced ferredoxin + 2 H+ (R08210, EC 1.17.7.4). Catalysed by 4-hydroxy-3-methylbut-2-en-1-yl diphosphate reductase: ispH.
trans,trans-Farnesyl diphosphate => di-trans,poly-cis-Undecaprenyl diphosphate. trans,trans-Farnesyl diphosphate + 8 Isopentenyl diphosphate <=> di-trans,poly-cis-Undecaprenyl diphosphate + 8 Diphosphate (R06447, EC 2.5.1.31). Catalysed by undecaprenyl diphosphate synthase: ispU (BOBLI757_278).
trans,trans-Farnesyl diphosphate => all-trans-Octaprenyl diphosphate. trans,trans-Farnesyl diphosphate + 5 Isopentenyl diphosphate <=> all-trans-Octaprenyl diphosphate + 5 Diphosphate (R09248, EC 2.5.1.90). Catalysed by octaprenyl-diphosphate synthase: ispB (BOBLI757_093).
